A KEGG organism pathway
Organism: Alteromonas mediterranea UM7 (Prokaryotes > Bacteria > other Gammaproteobacteria > Alteromonas)
Projected from a reference pathway through KEGG orthologs, so not all of it need apply to this organism.

Reaction sequence 1:
1) L-Tyrosine <=> 3-(4-Hydroxyphenyl)pyruvate. L-Tyrosine + 2-Oxoglutarate <=> 3-(4-Hydroxyphenyl)pyruvate + L-Glutamate (R00734, EC 2.6.1.1, 2.6.1.9). Catalysed by aspartate aminotransferase: I635_11460; histidinol-phosphate aminotransferase: I635_11850, I635_16845, I635_13045.
2) 3-(4-Hydroxyphenyl)pyruvate => Homogentisate. 3-(4-Hydroxyphenyl)pyruvate + Oxygen <=> Homogentisate + CO2 (R02521, EC 1.13.11.27). Catalysed by 4-hydroxyphenylpyruvate dioxygenase: I635_07890.
3) Homogentisate => 4-Maleylacetoacetate. Homogentisate + Oxygen <=> 4-Maleylacetoacetate (R02519, EC 1.13.11.5). Catalysed by homogentisate 1,2-dioxygenase: I635_07895.
4) 4-Maleylacetoacetate <=> 4-Fumarylacetoacetate (R03181, EC 5.2.1.2). Catalysed by maleylacetoacetate isomerase: I635_05540.
5) 4-Fumarylacetoacetate => Acetoacetate + Fumarate. Acetoacetate + Fumarate <=> 4-Fumarylacetoacetate + H2O (R01364, EC 3.7.1.2). Catalysed by fumarylacetoacetate (FAA) hydrolase: I635_05535.

Further reactions:
* Succinate semialdehyde => Succinate. Succinate semialdehyde + NAD+ + H2O <=> Succinate + NADH + H+ (R00713, EC 1.2.1.16). Catalysed by succinate-semialdehyde dehydrogenase / glutarate-semialdehyde dehydrogenase: I635_19590.
* Succinate semialdehyde => Succinate. Succinate semialdehyde + NADP+ + H2O <=> Succinate + NADPH + H+ (R00714, EC 1.2.1.16, 1.2.1.79). Catalysed by succinate-semialdehyde dehydrogenase / glutarate-semialdehyde dehydrogenase: I635_19590.
* 3,4-Dihydroxyphenylethyleneglycol <=> 3,4-Dihydroxymandelaldehyde. 3,4-Dihydroxyphenylethyleneglycol + NAD+ <=> 3,4-Dihydroxymandelaldehyde + NADH + H+ (R04880, EC 1.1.1.1). Catalysed by S-(hydroxymethyl)glutathione dehydrogenase / alcohol dehydrogenase: I635_15410.

Name of this pathway: Tyrosine metabolism - Alteromonas mediterranea UM7
KEGG pathway amai00350
Class: Metabolism > Amino acid metabolism
